Transport in [Clostridium] sp. CAG:413 (metagenomic species pangenome msp_0343)
Subsystem of Gut microbiome atlas model msp_0343, a genome-scale metabolic model of [Clostridium] sp. CAG:413 (metagenomic species pangenome msp_0343). It holds 160 reactions.
The model file names no subsystems; reactions are grouped by the subsystem or pathway that their identifiers have in BiGG, VMH, KEGG or MetaCyc, so a group may be only a fragment of its pathway.

1. t_Cl
   Cl- [boundary] ⇌ Cl- [cytosol]

2. t_Sulfate
   Sulfate [boundary] ⇌ Sulfate [cytosol]

3. t_Cu2+
   Cu2+ [boundary] ⇌ Cu2+ [cytosol]

4. t_Mg
   Mg [boundary] ⇌ Mg [cytosol]

5. t_Ca2+
   Ca2+ [boundary] ⇌ Ca2+ [cytosol]

6. t_NH3
   NH3 [boundary] ⇌ NH3 [cytosol]

7. t_H2O
   H2O [boundary] ⇌ H2O [cytosol]

8. t_Biomass
   Biomass [boundary] ⇌ Biomass [cytosol]

9. t_Butyrate
   Butyrate [boundary] ⇌ Butyrate [cytosol]

10. t_D-Lactate
   D-Lactate [boundary] ⇌ D-Lactate [cytosol]

11. t_Ethanol
   Ethanol [boundary] ⇌ Ethanol [cytosol]

12. t_Formate
   Formate [boundary] ⇌ Formate [cytosol]

13. t_H2
   H2 [boundary] ⇌ H2 [cytosol]

14. t_Phosphate
   Phosphate [boundary] ⇌ Phosphate [cytosol]

15. t_Propionate
   Propionate [boundary] ⇌ Propionate [cytosol]

16. t_O2
   O2 [boundary] ⇌ O2 [cytosol]

17. t_D-Glucose
   D-Glucose [boundary] ⇌ D-Glucose [cytosol]

18. t_CO2
   CO2 [boundary] ⇌ CO2 [cytosol]

19. t_Acetate
   Acetate [boundary] ⇌ Acetate [cytosol]

20. t_Succinate
   Succinate [boundary] ⇌ Succinate [cytosol]

21. t_H2S
   H2S [boundary] ⇌ H2S [cytosol]

22. t_Fe2
   Fe2+ [boundary] ⇌ Fe2+ [cytosol]

23. t_fe3
   fe3 [boundary] ⇌ fe3 [cytosol]

24. t_Acetaldehyde
   Acetaldehyde [boundary] ⇌ Acetaldehyde [cytosol]

25. t_Adenosine
   Adenosine [boundary] ⇌ Adenosine [cytosol]

26. t_Allantoin
   Allantoin [boundary] ⇌ Allantoin [cytosol]

27. t_AMP
   AMP [boundary] ⇌ AMP [cytosol]

28. t_Amylotriose
   Amylotriose [boundary] ⇌ Amylotriose [cytosol]

29. t_BIOT
   BIOT [boundary] ⇌ BIOT [cytosol]

30. t_Choline
   Choline [boundary] ⇌ Choline [cytosol]

31. t_Cytidine
   Cytidine [boundary] ⇌ Cytidine [cytosol]

32. t_Cytosine
   Cytosine [boundary] ⇌ Cytosine [cytosol]

33. t_DAlanine
   D-Alanine [boundary] ⇌ D-Alanine [cytosol]

34. t_Deoxyadenosine
   Deoxyadenosine [boundary] ⇌ Deoxyadenosine [cytosol]

35. t_Deoxycytidine
   Deoxycytidine [boundary] ⇌ Deoxycytidine [cytosol]

36. t_Deoxyguanosine
   Deoxyguanosine [boundary] ⇌ Deoxyguanosine [cytosol]

37. t_Deoxyinosine
   Deoxyinosine [boundary] ⇌ Deoxyinosine [cytosol]

38. t_Deoxyuridine
   Deoxyuridine [boundary] ⇌ Deoxyuridine [cytosol]

39. t_DRibose
   D-Ribose [boundary] ⇌ D-Ribose [cytosol]

40. t_DSerine
   D-Serine [boundary] ⇌ D-Serine [cytosol]

41. t_GLUM
   GLUM [boundary] ⇌ GLUM [cytosol]

42. t_Glycerol
   Glycerol [boundary] ⇌ Glycerol [cytosol]

43. t_GSH
   GSH [boundary] ⇌ GSH [cytosol]

44. t_Guanine
   Guanine [boundary] ⇌ Guanine [cytosol]

45. t_H2S2O3
   H2S2O3 [boundary] ⇌ H2S2O3 [cytosol]

46. t_Heme
   Heme [boundary] ⇌ Heme [cytosol]

47. t_Homocysteine
   Homocysteine [boundary] ⇌ Homocysteine [cytosol]

48. t_HYXN
   HYXN [boundary] ⇌ HYXN [cytosol]

49. t_Inosine
   Inosine [boundary] ⇌ Inosine [cytosol]

50. t_LACT
   LACT [boundary] ⇌ LACT [cytosol]

51. t_LAlanine
   L-Alanine [boundary] ⇌ L-Alanine [cytosol]

52. t_LArabinose
   L-Arabinose [boundary] ⇌ L-Arabinose [cytosol]

53. t_LArginine
   L-Arginine [boundary] ⇌ L-Arginine [cytosol]

54. t_LAsparagine
   L-Asparagine [boundary] ⇌ L-Asparagine [cytosol]

55. t_LAspartate
   L-Aspartate [boundary] ⇌ L-Aspartate [cytosol]

56. t_LCysteine
   L-Cysteine [boundary] ⇌ L-Cysteine [cytosol]

57. t_LGlutamate
   L-Glutamate [boundary] ⇌ L-Glutamate [cytosol]

58. t_LGlutamine
   L-Glutamine [boundary] ⇌ L-Glutamine [cytosol]

59. t_LHistidine
   L-Histidine [boundary] ⇌ L-Histidine [cytosol]

60. t_LInositol
   L-Inositol [boundary] ⇌ L-Inositol [cytosol]

61. t_LIsoleucine
   L-Isoleucine [boundary] ⇌ L-Isoleucine [cytosol]

62. t_LLeucine
   L-Leucine [boundary] ⇌ L-Leucine [cytosol]

63. t_LLysine
   L-Lysine [boundary] ⇌ L-Lysine [cytosol]

64. t_LMethionine
   L-Methionine [boundary] ⇌ L-Methionine [cytosol]

65. t_LPhenylalanine
   L-Phenylalanine [boundary] ⇌ L-Phenylalanine [cytosol]

66. t_LThreonine
   L-Threonine [boundary] ⇌ L-Threonine [cytosol]

67. t_LTryptophan
   L-Tryptophan [boundary] ⇌ L-Tryptophan [cytosol]

68. t_LTyrosine
   L-Tyrosine [boundary] ⇌ L-Tyrosine [cytosol]

69. t_LValine
   L-Valine [boundary] ⇌ L-Valine [cytosol]

70. t_Maltose
   Maltose [boundary] ⇌ Maltose [cytosol]

71. t_Niacin
   Niacin [boundary] ⇌ Niacin [cytosol]

72. t_Ornithine
   Ornithine [boundary] ⇌ Ornithine [cytosol]

73. t_PPi
   PPi [boundary] ⇌ PPi [cytosol]

74. t_Pyridoxol
   Pyridoxol [boundary] ⇌ Pyridoxol [cytosol]

75. t_XAN
   XAN [boundary] ⇌ XAN [cytosol]

76. t_1,3Propanediol
   1,3-Propanediol [boundary] ⇌ 1,3-Propanediol [cytosol]

77. t_5Deoxyadenosine
   5'-Deoxyadenosine [boundary] ⇌ 5'-Deoxyadenosine [cytosol]

78. t_Acetoacetate
   Acetoacetate [boundary] ⇌ Acetoacetate [cytosol]

79. t_Carnosine
   Carnosine [boundary] ⇌ Carnosine [cytosol]

80. t_Citrate
   Citrate [boundary] ⇌ Citrate [cytosol]

81. t_CysGly
   Cys-Gly [boundary] ⇌ Cys-Gly [cytosol]

82. t_Glycine
   Glycine [boundary] ⇌ Glycine [cytosol]

83. t_Glycolaldehyde
   Glycolaldehyde [boundary] ⇌ Glycolaldehyde [cytosol]

84. t_LProline
   L-Proline [boundary] ⇌ L-Proline [cytosol]

85. t_Maltohexaose
   Maltohexaose [boundary] ⇌ Maltohexaose [cytosol]

86. t_Methanol
   Methanol [boundary] ⇌ Methanol [cytosol]

87. t_NAcetylDglucosamine
   N-Acetyl-D-glucosamine [boundary] ⇌ N-Acetyl-D-glucosamine [cytosol]

88. t_PM
   PM [boundary] ⇌ PM [cytosol]

89. t_Putrescine
   Putrescine [boundary] ⇌ Putrescine [cytosol]

90. t_Pyridoxal
   Pyridoxal [boundary] ⇌ Pyridoxal [cytosol]

91. t_Riboflavin
   Riboflavin [boundary] ⇌ Riboflavin [cytosol]

92. t_Sorbitol
   Sorbitol [boundary] ⇌ Sorbitol [cytosol]

93. t_Spermidine
   Spermidine [boundary] ⇌ Spermidine [cytosol]

94. t_Sucrose
   Sucrose [boundary] ⇌ Sucrose [cytosol]

95. t_Taurine
   Taurine [boundary] ⇌ Taurine [cytosol]

96. t_Thiamin
   Thiamin [boundary] ⇌ Thiamin [cytosol]

97. t_Thymidine
   Thymidine [boundary] ⇌ Thymidine [cytosol]

98. t_Thyminose
   Thyminose [boundary] ⇌ Thyminose [cytosol]

99. t_TRHL
   TRHL [boundary] ⇌ TRHL [cytosol]

100. t_Uracil
   Uracil [boundary] ⇌ Uracil [cytosol]

101. t_Uridine
   Uridine [boundary] ⇌ Uridine [cytosol]

102. t_Mn2+
   Mn2+ [boundary] ⇌ Mn2+ [cytosol]

103. t_Formaldehyde
   Formaldehyde [boundary] ⇌ Formaldehyde [cytosol]

104. t_Fumarate
   Fumarate [boundary] ⇌ Fumarate [cytosol]

105. t_Oxidized glutathione
   Oxidized glutathione [boundary] ⇌ Oxidized glutathione [cytosol]

106. t_Adenine
   Adenine [boundary] ⇌ Adenine [cytosol]

107. t_Nicotinamide
   Nicotinamide [boundary] ⇌ Nicotinamide [cytosol]

108. t_Co2+
   Co2+ [boundary] ⇌ Co2+ [cytosol]

109. t_D-Arabinose
   D-Arabinose [boundary] ⇌ D-Arabinose [cytosol]

110. t_D-Glutamate
   D-Glutamate [boundary] ⇌ D-Glutamate [cytosol]

111. t_Chorismate
   Chorismate [boundary] ⇌ Chorismate [cytosol]

112. t_Folate
   Folate [boundary] ⇌ Folate [cytosol]

113. t_N-Acetyl-D-mannosamine
   N-Acetyl-D-mannosamine [boundary] ⇌ N-Acetyl-D-mannosamine [cytosol]

114. t_Siroheme
   Siroheme [boundary] ⇌ Siroheme [cytosol]

115. t_Menaquinone 7
   Menaquinone 7 [boundary] ⇌ Menaquinone 7 [cytosol]

116. NADH dehydrogenase (menaquinone-7 & 4 protons), EC 1.6.5.3
   NADH [cytosol] + 5 H+ [cytosol] + Menaquinone 7 [cytosol] → NAD [cytosol] + mql7 [cytosol] + 4 H+ [extracellularC]

117. NADH dehydrogenase (Menaquinone 7 & 2 protons)
   NADH [cytosol] + 3 H+ [cytosol] + Menaquinone 7 [cytosol] → NAD [cytosol] + mql7 [cytosol] + 2 H+ [extracellularC]

118. t_2-Demethylmenaquinone 8
   2-Demethylmenaquinone 8 [boundary] ⇌ 2-Demethylmenaquinone 8 [cytosol]

119. NADH dehydrogenase (demethylmenaquinone-8 & 3 protons) (periplasm), EC 1.6.5.3
   NADH [cytosol] + 2-Demethylmenaquinone 8 [cytosol] + H+ [extracellularC] → NAD [cytosol] + 2-Demethylmenaquinol 8 [cytosol]

120. NADH dehydrogenase (demethylmenaquinone-8 & 2.8 protons), EC 1.6.5.3
   NADH [cytosol] + 3.8 H+ [cytosol] + 2-Demethylmenaquinone 8 [cytosol] → NAD [cytosol] + 2-Demethylmenaquinol 8 [cytosol] + 2.8 H+ [extracellularC]

121. t_Menaquinone 8
   Menaquinone 8 [boundary] ⇌ Menaquinone 8 [cytosol]

122. NADH dehydrogenase (menaquinone-8 & 3 protons) (periplasm), EC 1.6.5.3
   NADH [cytosol] + 4 H+ [cytosol] + Menaquinone 8 [cytosol] → NAD [cytosol] + Menaquinol 8 [cytosol] + 3 H+ [extracellularC]

123. NADH dehydrogenase (menaquinone-8 & 2 protons), EC 1.6.5.3
   NADH [cytosol] + 3 H+ [cytosol] + Menaquinone 8 [cytosol] → NAD [cytosol] + Menaquinol 8 [cytosol] + 2 H+ [extracellularC]

124. t_Ubiquinone-8
   Ubiquinone-8 [boundary] ⇌ Ubiquinone-8 [cytosol]

125. t_2-Oxobutyrate
   2-Oxobutyrate [boundary] ⇌ 2-Oxobutyrate [cytosol]

126. t_3MOP
   3MOP [boundary] ⇌ 3MOP [cytosol]

127. t_ABEE
   ABEE [boundary] ⇌ ABEE [cytosol]

128. t_Neu5Ac
   Neu5Ac [boundary] ⇌ Neu5Ac [cytosol]

129. t_Glycerol-3-phosphate
   Glycerol-3-phosphate [boundary] ⇌ Glycerol-3-phosphate [cytosol]

130. t_H+
   H+ [boundary] ⇌ H+ [cytosol]

131. t_indol
   indol [boundary] ⇌ indol [cytosol]

132. t_Nicotinamide ribonucleotide
   Nicotinamide ribonucleotide [boundary] ⇌ Nicotinamide ribonucleotide [cytosol]

133. t_PAN
   PAN [boundary] ⇌ PAN [cytosol]

134. t_Pyridoxal phosphate
   Pyridoxal phosphate [boundary] ⇌ Pyridoxal phosphate [cytosol]

135. t_Zn2+
   Zn2+ [boundary] ⇌ Zn2+ [cytosol]

136. t_1,2-Diacyl-sn-glycerol dioctadecanoyl
   1,2-Diacyl-sn-glycerol dioctadecanoyl [boundary] ⇌ 1,2-Diacyl-sn-glycerol dioctadecanoyl [cytosol]

137. t_meso-2,6-Diaminopimelate
   meso-2,6-Diaminopimelate [boundary] ⇌ meso-2,6-Diaminopimelate [cytosol]

138. t_L-Serine
   L-Serine [boundary] ⇌ L-Serine [cytosol]

139. t_D-Fructose
   D-Fructose [boundary] ⇌ D-Fructose [cytosol]

140. t_D-Mannose
   D-Mannose [boundary] ⇌ D-Mannose [cytosol]

141. t_Oxalate
   Oxalate [boundary] ⇌ Oxalate [cytosol]

142. t_L-Rhamnose
   L-Rhamnose [boundary] ⇌ L-Rhamnose [cytosol]

143. t_beta D-Galactose
   beta D-Galactose [boundary] ⇌ beta D-Galactose [cytosol]

144. t_L-Fucose
   L-Fucose [boundary] ⇌ L-Fucose [cytosol]

145. t_Arabinan
   Arabinan [boundary] ⇌ Arabinan [cytosol]

146. t_Starch
   Starch [boundary] ⇌ Starch [cytosol]

147. t_octanoate
   octanoate [boundary] ⇌ octanoate [cytosol]

148. t_Melibiose
   Melibiose [boundary] ⇌ Melibiose [cytosol]

149. t_Linolenate
   Linolenate [boundary] ⇌ Linolenate [cytosol]

150. t_Amylose
   Amylose [boundary] ⇌ Amylose [cytosol]

151. t_Linoleate
   Linoleate [boundary] ⇌ Linoleate [cytosol]

152. t_Raffinose_Melitose
   Melitose [boundary] ⇌ Melitose [cytosol]

153. t_Isovaleric_acid
   Isovaleric acid [boundary] ⇌ Isovaleric acid [cytosol]

154. t_H2O2
   H2O2 [boundary] ⇌ H2O2 [cytosol]

155. NADH dehydrogenase (ubiquinone-8 & 3 protons) (periplasm), EC 1.6.5.3
   NADH [cytosol] + 4 H+ [cytosol] + Ubiquinone-8 [cytosol] → NAD [cytosol] + Ubiquinol-8 [cytosol] + 3 H+ [extracellularC]

156. NADH:ubiquinone oxidoreductase, EC 1.6.5.3, 1.6.99.3
   QH2 [cytosol] → Q [cytosol] + 2 H+ [extracellularC]

157. NADH dehydrogenase (ubiquinone-8 & 4 protons), EC 1.6.5.3
   NADH [cytosol] + 5 H+ [cytosol] + Ubiquinone-8 [cytosol] → NAD [cytosol] + Ubiquinol-8 [cytosol] + 4 H+ [extracellularC]

158. NADH dehydrogenase (methylmenaquinone-7 & 4 protons), EC 1.6.5.3
   NADH [cytosol] + 5 H+ [cytosol] + methylmenaquinone 7 [cytosol] → NAD [cytosol] + methymenaquinol 7 [cytosol] + 4 H+ [extracellularC]

159. NADH dehydrogenase (ubiquinone-8 & 3.5 protons), EC 1.6.5.3
   NADH [cytosol] + 4.5 H+ [cytosol] + Ubiquinone-8 [cytosol] → NAD [cytosol] + Ubiquinol-8 [cytosol] + 3.5 H+ [extracellularC]

160. t_Sulfite
   Sulfite [boundary] ⇌ Sulfite [cytosol]